Pathway: Pinene, camphor and geraniol degradation - Halorubrum sp. BOL3-1
KEGG pathway halb00907
Organism: Halorubrum sp. BOL3-1 (Prokaryotes > Archaea > Methanobacteriota > Halorubrum)
The steps and any description are KEGG's general ones. This genome's genes are matched to them by orthology.
Class: Metabolism > Metabolism of terpenoids and polyketides

[Reactions]
  7-Methyl-3-oxo-6-octenoyl-CoA => 5-Methylhex-4-enoyl-CoA. 7-Methyl-3-oxo-6-octenoyl-CoA + CoA <=> 5-Methylhex-4-enoyl-CoA + Acetyl-CoA (R08091, EC 2.3.1.16). Catalysed by acetyl-CoA acyltransferase: EKH57_01720.
  5-Methyl-3-oxo-4-hexenoyl-CoA => 3-Methylcrotonyl-CoA. 5-Methyl-3-oxo-4-hexenoyl-CoA + CoA <=> 3-Methylcrotonyl-CoA + Acetyl-CoA (R08095, EC 2.3.1.16). Catalysed by acetyl-CoA acyltransferase: EKH57_01720.
  Links (R)-(+)-Citronellal and Citronellate. (R)-(+)-Citronellal + NAD+ + H2O <=> Citronellate + NADH + H+ (R08087, EC 1.2.1.-). Catalysed by citronellol/citronellal dehydrogenase: EKH57_12100.
  Links (S)-(-)-Citronellal and Citronellate. (S)-(-)-Citronellal + NAD+ + H2O <=> Citronellate + NADH + H+ (R08096, EC 1.2.1.-). Catalysed by citronellol/citronellal dehydrogenase: EKH57_12100.
  Links beta-Citronellol and (R)-(+)-Citronellal. beta-Citronellol + NAD+ <=> (R)-(+)-Citronellal + NADH + H+ (R10125, EC 1.1.1.-). Catalysed by citronellol/citronellal dehydrogenase: EKH57_12100.
  Links (-)-Citronellol and (S)-(-)-Citronellal. (-)-Citronellol + NAD+ <=> (S)-(-)-Citronellal + NADH + H+ (R10126, EC 1.1.1.-). Catalysed by citronellol/citronellal dehydrogenase: EKH57_12100.
